One subsystem of AGORA2 Escherichia coli AA86, a genome-scale metabolic model of Escherichia coli AA86, version 2.01: 5 reactions and 2 genes.

- CMP-N-acetyl-beta-neuraminate(2-) + ganglioside GM1 ⇌ CMP + GD1b + proton in the cytosol. GD1b synthase, encoded by ECAA86_RS0121860.
- N-Acetyl-D-galactosaminyl-1,4-beta-N-acetylneuraminyl-2,3-alpha-D- galactosyl-1,4-beta-D-glucosylceramide + CMP-N-acetyl-beta-neuraminate(2-) ⇌ CMP + GD2 + proton in the cytosol. GD2 synthase, encoded by ECAA86_RS0121860.
- CMP-N-acetyl-beta-neuraminate(2-) + GT1a ⇌ CMP + GQ1 + proton in the cytosol. GQ1 synthase, encoded by ECAA86_RS0121860.
- CMP-N-acetyl-beta-neuraminate(2-) + N-acetylneuraminosyl-D-galactosyl-N-acetyl-D-galactosaminyl-(N-acetylneuraminosyl)-D-galactosyl-D-glucosylceramide dianion ⇌ CMP + GT1b + proton in the cytosol. GT1b synthase, encoded by ECAA86_RS0121860.
- GT1b + Water → N-acetylneuraminate + GD1b in the cytosol. Sialidase, Cytosol (Neu2), encoded by WP_000871471.1.

Genes: ECAA86_RS0121860, WP_000871471.1

Subsystem: O-glycan degradation